Reactions with no subsystem in Saccharomyces cerevisiae S288C (part 38 of 128)
Subsystem of modelSCE_Humantransferin (edkerk/pcSecYeastSpecies), a genome-scale metabolic model of Saccharomyces cerevisiae S288C. It holds 21260 reactions and 874 genes.

- 10 GDP-alpha-D-mannose + YLL031C_GPI_G6_M8_GNG_G3 -> 10 GDP + YLL031C_GPI_G6_M8_GNG_G4 in the Golgi. YLL031C GPI G6 M8 GLNG Golgi N linked glycosylation II sec Mnn1p Mnn2p Mnn5p complex, no gene assigned.
- YLL031C_GPI_G6_M8_GNG_G4 -> YLL031C_GPI_G6_M8_GNG_G4_mature in the Golgi. YLL031C_GPI_G6_M8_GNG_G4 Mature, no gene assigned.
- YLL041C_peptide -> YLL041C_folding in the mitochondrion. YLL041C folding into m, no gene assigned.
- YLL041C_folding -> YLL041C_misfolding in the mitochondrion. YLL041C Misfolding, no gene assigned.
- YLL041C_misfolding -> YLL041C_subunit in the mitochondrion. YLL041C Misfolding, no gene assigned.
- 17 H2O + 17 ATP + YLL043W -> 17 H+ + 17 phosphate + 17 ADP + YLL043W_misf in the endoplasmic reticulum. YLL043W ERAD misfold sec Kar2p complex, no gene assigned.
- YLL043W_misf -> YLL043W_misf_G1 in the endoplasmic reticulum. YLL043W_ERAD2B, no gene assigned.
- YLL043W_misf_G1 -> YLL043W_misf_G2 in the endoplasmic reticulum. YLL043W_ER no real function3, no gene assigned.
- YLL043W_misf_G2 -> YLL043W_misf_G3 in the endoplasmic reticulum. YLL043W_ER no real function4, no gene assigned.
- YLL043W_misf_G3 -> YLL043W_misf_G4 in the endoplasmic reticulum. YLL043W_GPImisfoldII, no gene assigned.
- YLL043W_misf_G4 -> YLL043W_misf_G5 in the endoplasmic reticulum. YLL043W_Survaliancecplx formation of misfoled protein_Yos9p_Hrd3p_Hrd1p_Usa1p_Der1p, no gene assigned.
- YLL043W_misf -> YLL043W_misf2 in the endoplasmic reticulum. YLL043W_cycle_accumulation, no gene assigned.
- 170 H2O + 170 ATP + YLL043W_misf2 -> 170 H+ + 170 phosphate + 170 ADP + YLL043W_misfolding_acc in the endoplasmic reticulum. YLL043W cycle accumulation sec acc kar2p complex, no gene assigned.
- YLL043W_misf_G6 -> YLL043W_misfolding in the cytoplasm. YLL043W ERAD sec Dsk2p Rad23p Uba1p complex, no gene assigned.
- YLL043W_misfolding -> YLL043W_subunit in the cytoplasm. YLL043W_degradation_misfolding_c, no gene assigned.
- 869 H2O + 869 ATP + YLL043W_subunit -> 869 H+ + 869 phosphate + 28 L-glutamate + 23 L-methionine + 51 L-alanine + 25 L-glutamine + 869 ADP + 35 L-aspartate + 49 L-glycine + 29 L-arginine + 55 L-asparagine + 69 L-serine + 6 L-cysteine + 18 L-histidine + 29 L-isoleucine + 34 L-proline + 43 L-threonine + 10 L-tryptophan + 25 L-tyrosine + 41 L-leucine + 29 L-lysine + 32 L-phenylalanine + 39 L-valine in the cytoplasm. r_YLL043W_subunit_degradation, no gene assigned.
- H2O + GTP + YLL043W -> H+ + phosphate + GDP + YLL043W_COP_coated in the endoplasmic reticulum. YLL043W_COPII_TransM_ERGL1B_sec_Sec12p_Sar1p_Sec23p_Sec24p_Bet1p_Bos1p_complex Pre budding complex forming for soluble proteins, no gene assigned.
- YLL043W -> YLL043W_mature in the Golgi. YLL043W Mature, no gene assigned.
- YLL048C_misfolding -> YLL048C_subunit in the cytoplasm. YLL048C_degradation_misfolding_c, no gene assigned.
- 2159 H2O + 2159 ATP + YLL048C_subunit -> 2159 H+ + 2159 phosphate + 93 L-glutamate + 30 L-methionine + 105 L-alanine + 59 L-glutamine + 2159 ADP + 78 L-aspartate + 78 L-glycine + 76 L-arginine + 96 L-asparagine + 142 L-serine + 15 L-cysteine + 29 L-histidine + 152 L-isoleucine + 49 L-proline + 81 L-threonine + 27 L-tryptophan + 63 L-tyrosine + 185 L-leucine + 101 L-lysine + 98 L-phenylalanine + 105 L-valine in the cytoplasm. r_YLL048C_subunit_degradation, no gene assigned.
- 2 GDP-alpha-D-mannose + YLL048C_M8 -> 2 GDP + YLL048C_M8_GNG_G1 in the Golgi. YLL048C M8 GLNG Golgi N linked glycosylation I sec Och1p complex, no gene assigned.
- 18 GDP-alpha-D-mannose + YLL048C_M8_GNG_G1 -> 18 GDP + YLL048C_M8_GNG_G2 in the Golgi. YLL048C M8 GLNG Golgi N linked glycosylation II sec MPOLI complex, no gene assigned.
- 60 GDP-alpha-D-mannose + YLL048C_M8_GNG_G2 -> 60 GDP + YLL048C_M8_GNG_G3 in the Golgi. YLL048C M8 GLNG Golgi N linked glycosylation III sec MPoLII complex, no gene assigned.
- 2 GDP-alpha-D-mannose + YLL048C_M8_GNG_G3 -> 2 GDP + YLL048C_M8_GNG_G4 in the Golgi. YLL048C M8 GLNG Golgi N linked glycosylation II sec Mnn1p Mnn2p Mnn5p complex, no gene assigned.
- YLL048C_M8_GNG_G4 -> YLL048C_M8_GNG_G4_mature in the Golgi. YLL048C_M8_GNG_G4 Mature, no gene assigned.
- YLL051C_misfolding -> YLL051C_subunit in the cytoplasm. YLL051C_degradation_misfolding_c, no gene assigned.
- 903 H2O + 903 ATP + YLL051C_subunit -> 903 H+ + 903 phosphate + 26 L-glutamate + 8 L-methionine + 36 L-alanine + 16 L-glutamine + 903 ADP + 25 L-aspartate + 31 L-glycine + 27 L-arginine + 45 L-asparagine + 61 L-serine + 13 L-cysteine + 28 L-histidine + 66 L-isoleucine + 28 L-proline + 32 L-threonine + 14 L-tryptophan + 31 L-tyrosine + 78 L-leucine + 37 L-lysine + 54 L-phenylalanine + 40 L-valine in the cytoplasm. r_YLL051C_subunit_degradation, no gene assigned.
- 3 GDP-alpha-D-mannose + YLL051C_M8 -> 3 GDP + YLL051C_M8_GNG_G1 in the Golgi. YLL051C M8 GLNG Golgi N linked glycosylation I sec Och1p complex, no gene assigned.
- 27 GDP-alpha-D-mannose + YLL051C_M8_GNG_G1 -> 27 GDP + YLL051C_M8_GNG_G2 in the Golgi. YLL051C M8 GLNG Golgi N linked glycosylation II sec MPOLI complex, no gene assigned.
- 90 GDP-alpha-D-mannose + YLL051C_M8_GNG_G2 -> 90 GDP + YLL051C_M8_GNG_G3 in the Golgi. YLL051C M8 GLNG Golgi N linked glycosylation III sec MPoLII complex, no gene assigned.
- 3 GDP-alpha-D-mannose + YLL051C_M8_GNG_G3 -> 3 GDP + YLL051C_M8_GNG_G4 in the Golgi. YLL051C M8 GLNG Golgi N linked glycosylation II sec Mnn1p Mnn2p Mnn5p complex, no gene assigned.
- YLL051C_M8_GNG_G4 -> YLL051C_M8_GNG_G4_mature in the Golgi. YLL051C_M8_GNG_G4 Mature, no gene assigned.
- 4 H2O + 4 ATP + YLL052C -> 4 H+ + 4 phosphate + 4 ADP + YLL052C_misf in the endoplasmic reticulum. YLL052C ERAD misfold sec Kar2p complex, no gene assigned.
- YLL052C_misf -> YLL052C_misf_G1 in the endoplasmic reticulum. YLL052C_ERAD2B, no gene assigned.
- YLL052C_misf_G1 -> YLL052C_misf_G2 in the endoplasmic reticulum. YLL052C_ER no real function3, no gene assigned.
- YLL052C_misf_G2 -> YLL052C_misf_G3 in the endoplasmic reticulum. YLL052C_ER no real function4, no gene assigned.
- YLL052C_misf_G3 -> YLL052C_misf_G4 in the endoplasmic reticulum. YLL052C_GPImisfoldII, no gene assigned.
- YLL052C_misf_G4 -> YLL052C_misf_G5 in the endoplasmic reticulum. YLL052C sec Cue1p Ubc6p Ubc7p Hrd1p Hrd3p Der1p complex, no gene assigned.
- YLL052C_misf_G4 -> YLL052C_misf_G5 in the endoplasmic reticulum. YLL052C_ERADM2_sec_Cue1p_Ubc6p_Ubc7p_Doa10p_complex, no gene assigned.
- YLL052C_misf -> YLL052C_misf2 in the endoplasmic reticulum. YLL052C_cycle_accumulation, no gene assigned.
- 40 H2O + 40 ATP + YLL052C_misf2 -> 40 H+ + 40 phosphate + 40 ADP + YLL052C_misfolding_acc in the endoplasmic reticulum. YLL052C cycle accumulation sec acc kar2p complex, no gene assigned.
- YLL052C_misf_G6 -> YLL052C_misfolding in the cytoplasm. YLL052C ERAD sec Dsk2p Rad23p Uba1p complex, no gene assigned.
- YLL052C_misfolding -> YLL052C_subunit in the cytoplasm. YLL052C_degradation_misfolding_c, no gene assigned.
- 193 H2O + 193 ATP + YLL052C_subunit -> 193 H+ + 193 phosphate + 8 L-glutamate + 6 L-methionine + 7 L-alanine + 4 L-glutamine + 193 ADP + 9 L-aspartate + 10 L-glycine + 5 L-arginine + 8 L-asparagine + 14 L-serine + 8 L-cysteine + 7 L-histidine + 8 L-isoleucine + 7 L-proline + 7 L-threonine + 7 L-tryptophan + 2 L-tyrosine + 9 L-leucine + 2 L-lysine + 13 L-phenylalanine + 9 L-valine in the cytoplasm. r_YLL052C_subunit_degradation, no gene assigned.
- H2O + GTP + YLL052C -> H+ + phosphate + GDP + YLL052C_COP_coated in the endoplasmic reticulum. YLL052C_COPII_TransM_ERGL1B_sec_Sec12p_Sar1p_Sec23p_Sec24p_Bet1p_Bos1p_complex Pre budding complex forming for soluble proteins, no gene assigned.
- YLL052C -> YLL052C_mature in the Golgi. YLL052C Mature, no gene assigned.
- 4 H2O + 4 ATP + YLL053C -> 4 H+ + 4 phosphate + 4 ADP + YLL053C_misf in the endoplasmic reticulum. YLL053C ERAD misfold sec Kar2p complex, no gene assigned.
- YLL053C_misf -> YLL053C_misf_G1 in the endoplasmic reticulum. YLL053C_ERAD2B, no gene assigned.
- YLL053C_misf_G1 -> YLL053C_misf_G2 in the endoplasmic reticulum. YLL053C_ER no real function3, no gene assigned.
- YLL053C_misf_G2 -> YLL053C_misf_G3 in the endoplasmic reticulum. YLL053C_ER no real function4, no gene assigned.
- YLL053C_misf_G3 -> YLL053C_misf_G4 in the endoplasmic reticulum. YLL053C_GPImisfoldII, no gene assigned.
- YLL053C_misf_G4 -> YLL053C_misf_G5 in the endoplasmic reticulum. YLL053C_Survaliancecplx formation of misfoled protein_Yos9p_Hrd3p_Hrd1p_Usa1p_Der1p, no gene assigned.
- YLL053C_misf -> YLL053C_misf2 in the endoplasmic reticulum. YLL053C_cycle_accumulation, no gene assigned.
- 40 H2O + 40 ATP + YLL053C_misf2 -> 40 H+ + 40 phosphate + 40 ADP + YLL053C_misfolding_acc in the endoplasmic reticulum. YLL053C cycle accumulation sec acc kar2p complex, no gene assigned.
- YLL053C_misf_G6 -> YLL053C_misfolding in the cytoplasm. YLL053C ERAD sec Dsk2p Rad23p Uba1p complex, no gene assigned.
- YLL053C_misfolding -> YLL053C_subunit in the cytoplasm. YLL053C_degradation_misfolding_c, no gene assigned.
- 170 H2O + 170 ATP + YLL053C_subunit -> 170 H+ + 170 phosphate + 5 L-glutamate + 6 L-methionine + 17 L-alanine + 3 L-glutamine + 170 ADP + 2 L-aspartate + 12 L-glycine + 5 L-arginine + 4 L-asparagine + 6 L-serine + 2 L-cysteine + 3 L-histidine + 5 L-isoleucine + 4 L-proline + 10 L-threonine + 4 L-tryptophan + 6 L-tyrosine + 18 L-leucine + 5 L-lysine + 7 L-phenylalanine + 8 L-valine in the cytoplasm. r_YLL053C_subunit_degradation, no gene assigned.
- H2O + GTP + YLL053C -> H+ + phosphate + GDP + YLL053C_COP_coated in the endoplasmic reticulum. YLL053C_COPII_TransM_ERGL1B_sec_Sec12p_Sar1p_Sec23p_Sec24p_Bet1p_Bos1p_complex Pre budding complex forming for soluble proteins, no gene assigned.
- YLL053C -> YLL053C_mature in the Golgi. YLL053C Mature, no gene assigned.
- YLL060C_peptide -> YLL060C_folding in the mitochondrion. YLL060C folding into m, no gene assigned.
- YLL060C_folding -> YLL060C_misfolding in the mitochondrion. YLL060C Misfolding, no gene assigned.
- YLL060C_misfolding -> YLL060C_subunit in the mitochondrion. YLL060C Misfolding, no gene assigned.
- 15 H2O + 15 ATP + YLL061W -> 15 H+ + 15 phosphate + 15 ADP + YLL061W_misf in the endoplasmic reticulum. YLL061W ERAD misfold sec Kar2p complex, no gene assigned.
- YLL061W_misf -> YLL061W_misf_G1 in the endoplasmic reticulum. YLL061W_ERAD2B, no gene assigned.
- YLL061W_misf_G1 -> YLL061W_misf_G2 in the endoplasmic reticulum. YLL061W_ER no real function3, no gene assigned.
- YLL061W_misf_G2 -> YLL061W_misf_G3 in the endoplasmic reticulum. YLL061W_ER no real function4, no gene assigned.
- YLL061W_misf_G3 -> YLL061W_misf_G4 in the endoplasmic reticulum. YLL061W_GPImisfoldII, no gene assigned.
- YLL061W_misf_G4 -> YLL061W_misf_G5 in the endoplasmic reticulum. YLL061W_Survaliancecplx formation of misfoled protein_Yos9p_Hrd3p_Hrd1p_Usa1p_Der1p, no gene assigned.
- YLL061W_misf -> YLL061W_misf2 in the endoplasmic reticulum. YLL061W_cycle_accumulation, no gene assigned.
- 150 H2O + 150 ATP + YLL061W_misf2 -> 150 H+ + 150 phosphate + 150 ADP + YLL061W_misfolding_acc in the endoplasmic reticulum. YLL061W cycle accumulation sec acc kar2p complex, no gene assigned.
- YLL061W_misf_G6 -> YLL061W_misfolding in the cytoplasm. YLL061W ERAD sec Dsk2p Rad23p Uba1p complex, no gene assigned.
- YLL061W_misfolding -> YLL061W_subunit in the cytoplasm. YLL061W_degradation_misfolding_c, no gene assigned.
- 757 H2O + 757 ATP + YLL061W_subunit -> 757 H+ + 757 phosphate + 22 L-glutamate + 17 L-methionine + 44 L-alanine + 12 L-glutamine + 757 ADP + 19 L-aspartate + 48 L-glycine + 25 L-arginine + 19 L-asparagine + 63 L-serine + 17 L-cysteine + 8 L-histidine + 54 L-isoleucine + 21 L-proline + 25 L-threonine + 10 L-tryptophan + 26 L-tyrosine + 54 L-leucine + 20 L-lysine + 39 L-phenylalanine + 41 L-valine in the cytoplasm. r_YLL061W_subunit_degradation, no gene assigned.
- H2O + GTP + YLL061W -> H+ + phosphate + GDP + YLL061W_COP_coated in the endoplasmic reticulum. YLL061W_COPII_TransM_ERGL1B_sec_Sec12p_Sar1p_Sec23p_Sec24p_Bet1p_Bos1p_complex Pre budding complex forming for soluble proteins, no gene assigned.
- YLL061W -> YLL061W_mature in the Golgi. YLL061W Mature, no gene assigned.
- 13 H2O + 13 ATP + YLR020C -> 13 H+ + 13 phosphate + 13 ADP + YLR020C_misf in the endoplasmic reticulum. YLR020C ERAD misfold sec Kar2p complex, no gene assigned.
- YLR020C_misf -> YLR020C_misf_G1 in the endoplasmic reticulum. YLR020C_ERAD2B, no gene assigned.
- YLR020C_misf_G1 -> YLR020C_misf_G2 in the endoplasmic reticulum. YLR020C_ER no real function3, no gene assigned.
- YLR020C_misf_G2 -> YLR020C_misf_G3 in the endoplasmic reticulum. YLR020C_ER no real function4, no gene assigned.
- YLR020C_misf_G3 -> YLR020C_misf_G4 in the endoplasmic reticulum. YLR020C_GPImisfoldII, no gene assigned.
- YLR020C_misf_G4 -> YLR020C_misf_G5 in the endoplasmic reticulum. YLR020C_Survaliancecplx formation of misfoled protein_Yos9p_Hrd3p_Hrd1p_Usa1p_Der1p, no gene assigned.
- YLR020C_misf -> YLR020C_misf2 in the endoplasmic reticulum. YLR020C_cycle_accumulation, no gene assigned.
- 130 H2O + 130 ATP + YLR020C_misf2 -> 130 H+ + 130 phosphate + 130 ADP + YLR020C_misfolding_acc in the endoplasmic reticulum. YLR020C cycle accumulation sec acc kar2p complex, no gene assigned.
- YLR020C_misf_G6 -> YLR020C_misfolding in the cytoplasm. YLR020C ERAD sec Dsk2p Rad23p Uba1p complex, no gene assigned.
- YLR020C_misfolding -> YLR020C_subunit in the cytoplasm. YLR020C_degradation_misfolding_c, no gene assigned.
- 672 H2O + 672 ATP + YLR020C_subunit -> 672 H+ + 672 phosphate + 25 L-glutamate + 17 L-methionine + 27 L-alanine + 14 L-glutamine + 672 ADP + 39 L-aspartate + 26 L-glycine + 25 L-arginine + 38 L-asparagine + 34 L-serine + 2 L-cysteine + 15 L-histidine + 29 L-isoleucine + 24 L-proline + 18 L-threonine + 14 L-tryptophan + 20 L-tyrosine + 55 L-leucine + 42 L-lysine + 28 L-phenylalanine + 26 L-valine in the cytoplasm. r_YLR020C_subunit_degradation, no gene assigned.
- H2O + GTP + YLR020C -> H+ + phosphate + GDP + YLR020C_COP_coated in the endoplasmic reticulum. YLR020C_COPII_TransM_ERGL1B_sec_Sec12p_Sar1p_Sec23p_Sec24p_Bet1p_Bos1p_complex Pre budding complex forming for soluble proteins, no gene assigned.
- YLR020C -> YLR020C_mature in the Golgi. YLR020C Mature, no gene assigned.
- 2.1 H2O + 2.1 ATP + YLR038C -> 2.1 H+ + 2.1 phosphate + 2.1 ADP + YLR038C_Kar2ATPcplx in the endoplasmic reticulum. YLR038C_DSB_PDI_BIP_NEFS_complex Formation of folding complex with Kar2ATP and disulfide bond formation, no gene assigned.
- YLR038C_DSB_misf_G6 -> YLR038C_misfolding in the cytoplasm. YLR038C DSB ERAD sec Dsk2p Rad23p Uba1p complex, no gene assigned.
- YLR038C_misfolding -> YLR038C_subunit in the cytoplasm. YLR038C_degradation_misfolding_c, no gene assigned.
- 107 H2O + 107 ATP + YLR038C_subunit -> 107 H+ + 107 phosphate + 4 L-glutamate + 3 L-methionine + 5 L-alanine + 6 L-glutamine + 107 ADP + 9 L-aspartate + 4 L-glycine + 2 L-arginine + 5 L-asparagine + 3 L-serine + 4 L-cysteine + 3 L-histidine + 3 L-isoleucine + 4 L-proline + 3 L-threonine + 4 L-tryptophan + 3 L-tyrosine + 3 L-leucine + 7 L-lysine + 5 L-phenylalanine + 4 L-valine in the cytoplasm. r_YLR038C_subunit_degradation, no gene assigned.
- YLR038C_DSB -> YLR038C_DSB_mature in the Golgi. YLR038C_DSB Mature, no gene assigned.
- 2.6 H2O + 2.6 ATP + YLR043C -> 2.6 H+ + 2.6 phosphate + 2.6 ADP + YLR043C_Kar2ATPcplx in the endoplasmic reticulum. YLR043C_DSB_PDI_BIP_NEFS_complex Formation of folding complex with Kar2ATP and disulfide bond formation, no gene assigned.
- YLR043C_DSB_misf_G6 -> YLR043C_misfolding in the cytoplasm. YLR043C DSB ERAD sec Dsk2p Rad23p Uba1p complex, no gene assigned.
- YLR043C_misfolding -> YLR043C_subunit in the cytoplasm. YLR043C_degradation_misfolding_c, no gene assigned.
- 133 H2O + 133 ATP + YLR043C_subunit -> 133 H+ + 133 phosphate + 6 L-glutamate + 5 L-methionine + 16 L-alanine + 6 L-glutamine + 133 ADP + 7 L-aspartate + 4 L-glycine + 4 L-asparagine + 4 L-serine + 2 L-cysteine + 5 L-isoleucine + 5 L-proline + 4 L-threonine + L-tryptophan + 3 L-tyrosine + 6 L-leucine + 10 L-lysine + 6 L-phenylalanine + 10 L-valine in the cytoplasm. r_YLR043C_subunit_degradation, no gene assigned.
- YLR043C_DSB -> YLR043C_DSB_mature in the Golgi. YLR043C_DSB Mature, no gene assigned.
- YLR047C_misfolding -> YLR047C_subunit in the cytoplasm. YLR047C_degradation_misfolding_c, no gene assigned.
- 891 H2O + 891 ATP + YLR047C_subunit -> 891 H+ + 891 phosphate + 26 L-glutamate + 11 L-methionine + 28 L-alanine + 16 L-glutamine + 891 ADP + 30 L-aspartate + 33 L-glycine + 41 L-arginine + 36 L-asparagine + 55 L-serine + 12 L-cysteine + 29 L-histidine + 59 L-isoleucine + 39 L-proline + 39 L-threonine + 11 L-tryptophan + 29 L-tyrosine + 80 L-leucine + 33 L-lysine + 41 L-phenylalanine + 39 L-valine in the cytoplasm. r_YLR047C_subunit_degradation, no gene assigned.
- 3 GDP-alpha-D-mannose + YLR047C_M8 -> 3 GDP + YLR047C_M8_GNG_G1 in the Golgi. YLR047C M8 GLNG Golgi N linked glycosylation I sec Och1p complex, no gene assigned.
- 27 GDP-alpha-D-mannose + YLR047C_M8_GNG_G1 -> 27 GDP + YLR047C_M8_GNG_G2 in the Golgi. YLR047C M8 GLNG Golgi N linked glycosylation II sec MPOLI complex, no gene assigned.
- 90 GDP-alpha-D-mannose + YLR047C_M8_GNG_G2 -> 90 GDP + YLR047C_M8_GNG_G3 in the Golgi. YLR047C M8 GLNG Golgi N linked glycosylation III sec MPoLII complex, no gene assigned.
- 3 GDP-alpha-D-mannose + YLR047C_M8_GNG_G3 -> 3 GDP + YLR047C_M8_GNG_G4 in the Golgi. YLR047C M8 GLNG Golgi N linked glycosylation II sec Mnn1p Mnn2p Mnn5p complex, no gene assigned.
- YLR047C_M8_GNG_G4 -> YLR047C_M8_GNG_G4_mature in the Golgi. YLR047C_M8_GNG_G4 Mature, no gene assigned.
- 9 H2O + 9 ATP + YLR056W -> 9 H+ + 9 phosphate + 9 ADP + YLR056W_misf in the endoplasmic reticulum. YLR056W ERAD misfold sec Kar2p complex, no gene assigned.
- YLR056W_misf -> YLR056W_misf_G1 in the endoplasmic reticulum. YLR056W_ERAD2B, no gene assigned.
- YLR056W_misf_G1 -> YLR056W_misf_G2 in the endoplasmic reticulum. YLR056W_ER no real function3, no gene assigned.
- YLR056W_misf_G2 -> YLR056W_misf_G3 in the endoplasmic reticulum. YLR056W_ER no real function4, no gene assigned.
- YLR056W_misf_G3 -> YLR056W_misf_G4 in the endoplasmic reticulum. YLR056W_GPImisfoldII, no gene assigned.
- YLR056W_misf_G4 -> YLR056W_misf_G5 in the endoplasmic reticulum. YLR056W sec Cue1p Ubc6p Ubc7p Hrd1p Hrd3p Der1p complex, no gene assigned.
- YLR056W_misf_G4 -> YLR056W_misf_G5 in the endoplasmic reticulum. YLR056W_ERADM2_sec_Cue1p_Ubc6p_Ubc7p_Doa10p_complex, no gene assigned.
- YLR056W_misf -> YLR056W_misf2 in the endoplasmic reticulum. YLR056W_cycle_accumulation, no gene assigned.
- 90 H2O + 90 ATP + YLR056W_misf2 -> 90 H+ + 90 phosphate + 90 ADP + YLR056W_misfolding_acc in the endoplasmic reticulum. YLR056W cycle accumulation sec acc kar2p complex, no gene assigned.
- YLR056W_misf_G6 -> YLR056W_misfolding in the cytoplasm. YLR056W ERAD sec Dsk2p Rad23p Uba1p complex, no gene assigned.
- YLR056W_misfolding -> YLR056W_subunit in the cytoplasm. YLR056W_degradation_misfolding_c, no gene assigned.
- 474 H2O + 474 ATP + YLR056W_subunit -> 474 H+ + 474 phosphate + 14 L-glutamate + 10 L-methionine + 18 L-alanine + 8 L-glutamine + 474 ADP + 20 L-aspartate + 14 L-glycine + 14 L-arginine + 20 L-asparagine + 25 L-serine + 4 L-cysteine + 18 L-histidine + 19 L-isoleucine + 17 L-proline + 18 L-threonine + 10 L-tryptophan + 20 L-tyrosine + 44 L-leucine + 20 L-lysine + 26 L-phenylalanine + 27 L-valine in the cytoplasm. r_YLR056W_subunit_degradation, no gene assigned.
- H2O + GTP + YLR056W -> H+ + phosphate + GDP + YLR056W_COP_coated in the endoplasmic reticulum. YLR056W_COPII_TransM_ERGL1B_sec_Sec12p_Sar1p_Sec23p_Sec24p_Bet1p_Bos1p_complex Pre budding complex forming for soluble proteins, no gene assigned.
- YLR056W -> YLR056W_mature in the Golgi. YLR056W Mature, no gene assigned.
- 21.25 H2O + 21.25 ATP + YLR057W -> 21.25 H+ + 21.25 phosphate + 21.25 ADP + YLR057W_Kar2ATPcplx in the endoplasmic reticulum. YLR057W_DSB_PDI_BIP_NEFS_complex Formation of folding complex with Kar2ATP and disulfide bond formation, no gene assigned.
- YLR057W_misfolding -> YLR057W_subunit in the cytoplasm. YLR057W_degradation_misfolding_c, no gene assigned.
- 1076 H2O + 1076 ATP + YLR057W_subunit -> 1076 H+ + 1076 phosphate + 53 L-glutamate + 23 L-methionine + 23 L-alanine + 34 L-glutamine + 1076 ADP + 61 L-aspartate + 44 L-glycine + 32 L-arginine + 54 L-asparagine + 78 L-serine + 7 L-cysteine + 11 L-histidine + 63 L-isoleucine + 35 L-proline + 50 L-threonine + 9 L-tryptophan + 27 L-tyrosine + 86 L-leucine + 63 L-lysine + 42 L-phenylalanine + 34 L-valine in the cytoplasm. r_YLR057W_subunit_degradation, no gene assigned.
- GDP-alpha-D-mannose + YLR057W_DSB_M8 -> GDP + YLR057W_DSB_M8_GNG_G1 in the Golgi. YLR057W DSB M8 GLNG Golgi N linked glycosylation I sec Och1p complex, no gene assigned.
- 9 GDP-alpha-D-mannose + YLR057W_DSB_M8_GNG_G1 -> 9 GDP + YLR057W_DSB_M8_GNG_G2 in the Golgi. YLR057W DSB M8 GLNG Golgi N linked glycosylation II sec MPOLI complex, no gene assigned.
- 30 GDP-alpha-D-mannose + YLR057W_DSB_M8_GNG_G2 -> 30 GDP + YLR057W_DSB_M8_GNG_G3 in the Golgi. YLR057W DSB M8 GLNG Golgi N linked glycosylation III sec MPoLII complex, no gene assigned.
- GDP-alpha-D-mannose + YLR057W_DSB_M8_GNG_G3 -> GDP + YLR057W_DSB_M8_GNG_G4 in the Golgi. YLR057W DSB M8 GLNG Golgi N linked glycosylation II sec Mnn1p Mnn2p Mnn5p complex, no gene assigned.
- YLR057W_DSB_M8_GNG_G4 -> YLR057W_DSB_M8_GNG_G4_mature in the Golgi. YLR057W_DSB_M8_GNG_G4 Mature, no gene assigned.
- 14 H2O + 14 ATP + YLR081W -> 14 H+ + 14 phosphate + 14 ADP + YLR081W_misf in the endoplasmic reticulum. YLR081W ERAD misfold sec Kar2p complex, no gene assigned.
- YLR081W_misf -> YLR081W_misf_G1 in the endoplasmic reticulum. YLR081W_ERAD2B, no gene assigned.
- YLR081W_misf_G1 -> YLR081W_misf_G2 in the endoplasmic reticulum. YLR081W_ER no real function3, no gene assigned.
- YLR081W_misf_G2 -> YLR081W_misf_G3 in the endoplasmic reticulum. YLR081W_ER no real function4, no gene assigned.
- YLR081W_misf_G3 -> YLR081W_misf_G4 in the endoplasmic reticulum. YLR081W_GPImisfoldII, no gene assigned.
- YLR081W_misf_G4 -> YLR081W_misf_G5 in the endoplasmic reticulum. YLR081W_Survaliancecplx formation of misfoled protein_Yos9p_Hrd3p_Hrd1p_Usa1p_Der1p, no gene assigned.
- YLR081W_misf -> YLR081W_misf2 in the endoplasmic reticulum. YLR081W_cycle_accumulation, no gene assigned.
- 140 H2O + 140 ATP + YLR081W_misf2 -> 140 H+ + 140 phosphate + 140 ADP + YLR081W_misfolding_acc in the endoplasmic reticulum. YLR081W cycle accumulation sec acc kar2p complex, no gene assigned.
- YLR081W_misf_G6 -> YLR081W_misfolding in the cytoplasm. YLR081W ERAD sec Dsk2p Rad23p Uba1p complex, no gene assigned.
- YLR081W_misfolding -> YLR081W_subunit in the cytoplasm. YLR081W_degradation_misfolding_c, no gene assigned.
- 746 H2O + 746 ATP + YLR081W_subunit -> 746 H+ + 746 phosphate + 29 L-glutamate + 21 L-methionine + 38 L-alanine + 19 L-glutamine + 746 ADP + 16 L-aspartate + 52 L-glycine + 15 L-arginine + 20 L-asparagine + 51 L-serine + 15 L-cysteine + 7 L-histidine + 40 L-isoleucine + 21 L-proline + 27 L-threonine + 14 L-tryptophan + 25 L-tyrosine + 49 L-leucine + 30 L-lysine + 38 L-phenylalanine + 48 L-valine in the cytoplasm. r_YLR081W_subunit_degradation, no gene assigned.
- H2O + GTP + YLR081W -> H+ + phosphate + GDP + YLR081W_COP_coated in the endoplasmic reticulum. YLR081W_COPII_TransM_ERGL1B_sec_Sec12p_Sar1p_Sec23p_Sec24p_Bet1p_Bos1p_complex Pre budding complex forming for soluble proteins, no gene assigned.
- YLR081W -> YLR081W_mature in the Golgi. YLR081W Mature, no gene assigned.
- YLR089C_peptide -> YLR089C_folding in the mitochondrion. YLR089C folding into m, no gene assigned.
- YLR089C_folding -> YLR089C_misfolding in the mitochondrion. YLR089C Misfolding, no gene assigned.
- YLR089C_misfolding -> YLR089C_subunit in the mitochondrion. YLR089C Misfolding, no gene assigned.
- 22 H2O + 22 ATP + YLR092W -> 22 H+ + 22 phosphate + 22 ADP + YLR092W_misf in the endoplasmic reticulum. YLR092W ERAD misfold sec Kar2p complex, no gene assigned.
- YLR092W_misf -> YLR092W_misf_G1 in the endoplasmic reticulum. YLR092W_ERAD2B, no gene assigned.
- YLR092W_misf_G1 -> YLR092W_misf_G2 in the endoplasmic reticulum. YLR092W_ER no real function3, no gene assigned.
- YLR092W_misf_G2 -> YLR092W_misf_G3 in the endoplasmic reticulum. YLR092W_ER no real function4, no gene assigned.
- YLR092W_misf_G3 -> YLR092W_misf_G4 in the endoplasmic reticulum. YLR092W_GPImisfoldII, no gene assigned.
- YLR092W_misf_G4 -> YLR092W_misf_G5 in the endoplasmic reticulum. YLR092W_Survaliancecplx formation of misfoled protein_Yos9p_Hrd3p_Hrd1p_Usa1p_Der1p, no gene assigned.
- YLR092W_misf -> YLR092W_misf2 in the endoplasmic reticulum. YLR092W_cycle_accumulation, no gene assigned.
- 220 H2O + 220 ATP + YLR092W_misf2 -> 220 H+ + 220 phosphate + 220 ADP + YLR092W_misfolding_acc in the endoplasmic reticulum. YLR092W cycle accumulation sec acc kar2p complex, no gene assigned.
- YLR092W_misf_G6 -> YLR092W_misfolding in the cytoplasm. YLR092W ERAD sec Dsk2p Rad23p Uba1p complex, no gene assigned.
- YLR092W_misfolding -> YLR092W_subunit in the cytoplasm. YLR092W_degradation_misfolding_c, no gene assigned.
- 1160 H2O + 1160 ATP + YLR092W_subunit -> 1160 H+ + 1160 phosphate + 42 L-glutamate + 11 L-methionine + 61 L-alanine + 21 L-glutamine + 1160 ADP + 49 L-aspartate + 53 L-glycine + 32 L-arginine + 46 L-asparagine + 81 L-serine + 14 L-cysteine + 17 L-histidine + 63 L-isoleucine + 48 L-proline + 51 L-threonine + 17 L-tryptophan + 42 L-tyrosine + 79 L-leucine + 52 L-lysine + 45 L-phenylalanine + 70 L-valine in the cytoplasm. r_YLR092W_subunit_degradation, no gene assigned.
- H2O + GTP + YLR092W -> H+ + phosphate + GDP + YLR092W_COP_coated in the endoplasmic reticulum. YLR092W_COPII_TransM_ERGL1B_sec_Sec12p_Sar1p_Sec23p_Sec24p_Bet1p_Bos1p_complex Pre budding complex forming for soluble proteins, no gene assigned.
- YLR092W -> YLR092W_mature in the Golgi. YLR092W Mature, no gene assigned.
- 9 H2O + 9 ATP + YLR100W -> 9 H+ + 9 phosphate + 9 ADP + YLR100W_misf in the endoplasmic reticulum. YLR100W ERAD misfold sec Kar2p complex, no gene assigned.
- YLR100W_misf -> YLR100W_misf_G1 in the endoplasmic reticulum. YLR100W_ERAD2B, no gene assigned.
- YLR100W_misf_G1 -> YLR100W_misf_G2 in the endoplasmic reticulum. YLR100W_ER no real function3, no gene assigned.
- YLR100W_misf_G2 -> YLR100W_misf_G3 in the endoplasmic reticulum. YLR100W_ER no real function4, no gene assigned.
- YLR100W_misf_G3 -> YLR100W_misf_G4 in the endoplasmic reticulum. YLR100W_GPImisfoldII, no gene assigned.
- YLR100W_misf_G4 -> YLR100W_misf_G5 in the endoplasmic reticulum. YLR100W_Survaliancecplx formation of misfoled protein_Yos9p_Hrd3p_Hrd1p_Usa1p_Der1p, no gene assigned.
- YLR100W_misf -> YLR100W_misf2 in the endoplasmic reticulum. YLR100W_cycle_accumulation, no gene assigned.
- 90 H2O + 90 ATP + YLR100W_misf2 -> 90 H+ + 90 phosphate + 90 ADP + YLR100W_misfolding_acc in the endoplasmic reticulum. YLR100W cycle accumulation sec acc kar2p complex, no gene assigned.
- YLR100W_misf_G6 -> YLR100W_misfolding in the cytoplasm. YLR100W ERAD sec Dsk2p Rad23p Uba1p complex, no gene assigned.
- YLR100W_misfolding -> YLR100W_subunit in the cytoplasm. YLR100W_degradation_misfolding_c, no gene assigned.
- 451 H2O + 451 ATP + YLR100W_subunit -> 451 H+ + 451 phosphate + 15 L-glutamate + 8 L-methionine + 18 L-alanine + 12 L-glutamine + 451 ADP + 22 L-aspartate + 19 L-glycine + 13 L-arginine + 23 L-asparagine + 19 L-serine + L-cysteine + 3 L-histidine + 28 L-isoleucine + 13 L-proline + 22 L-threonine + 4 L-tryptophan + 22 L-tyrosine + 34 L-leucine + 26 L-lysine + 18 L-phenylalanine + 28 L-valine in the cytoplasm. r_YLR100W_subunit_degradation, no gene assigned.
- H2O + GTP + YLR100W -> H+ + phosphate + GDP + YLR100W_COP_coated in the endoplasmic reticulum. YLR100W_s_COPII_normal_ERGL1A_sec_Sec12p_Sar1p_Sec23p_Sec24p_Erv29p_Bet1p_Bos1p_complex Pre budding complex forming for soluble proteins, no gene assigned.
- YLR100W -> YLR100W_mature in the Golgi. YLR100W Mature, no gene assigned.
- 4.425 H2O + 4.425 ATP + YLR109W -> 4.425 H+ + 4.425 phosphate + 4.425 ADP + YLR109W_Kar2ATPcplx in the endoplasmic reticulum. YLR109W_DSB_PDI_BIP_NEFS_complex Formation of folding complex with Kar2ATP and disulfide bond formation, no gene assigned.
- YLR109W_DSB_misf_G6 -> YLR109W_misfolding in the cytoplasm. YLR109W DSB ERAD sec Dsk2p Rad23p Uba1p complex, no gene assigned.
- YLR109W_misfolding -> YLR109W_subunit in the cytoplasm. YLR109W_degradation_misfolding_c, no gene assigned.
- 228 H2O + 228 ATP + YLR109W_subunit -> 228 H+ + 228 phosphate + 10 L-glutamate + 4 L-methionine + 16 L-alanine + 5 L-glutamine + 228 ADP + 11 L-aspartate + 11 L-glycine + L-arginine + 7 L-asparagine + 16 L-serine + 3 L-cysteine + 3 L-histidine + 11 L-isoleucine + 8 L-proline + 12 L-threonine + 4 L-tryptophan + 6 L-tyrosine + 8 L-leucine + 14 L-lysine + 7 L-phenylalanine + 20 L-valine in the cytoplasm. r_YLR109W_subunit_degradation, no gene assigned.
- YLR109W_DSB -> YLR109W_DSB_mature in the Golgi. YLR109W_DSB Mature, no gene assigned.
- 11 H2O + 11 ATP + YLR130C -> 11 H+ + 11 phosphate + 11 ADP + YLR130C_misf in the endoplasmic reticulum. YLR130C ERAD misfold sec Kar2p complex, no gene assigned.
- YLR130C_misf -> YLR130C_misf_G1 in the endoplasmic reticulum. YLR130C_ERAD2B, no gene assigned.
- YLR130C_misf_G1 -> YLR130C_misf_G2 in the endoplasmic reticulum. YLR130C_ER no real function3, no gene assigned.
- YLR130C_misf_G2 -> YLR130C_misf_G3 in the endoplasmic reticulum. YLR130C_ER no real function4, no gene assigned.
- YLR130C_misf_G3 -> YLR130C_misf_G4 in the endoplasmic reticulum. YLR130C_GPImisfoldII, no gene assigned.
- YLR130C_misf_G4 -> YLR130C_misf_G5 in the endoplasmic reticulum. YLR130C_Survaliancecplx formation of misfoled protein_Yos9p_Hrd3p_Hrd1p_Usa1p_Der1p, no gene assigned.
- YLR130C_misf -> YLR130C_misf2 in the endoplasmic reticulum. YLR130C_cycle_accumulation, no gene assigned.
- 110 H2O + 110 ATP + YLR130C_misf2 -> 110 H+ + 110 phosphate + 110 ADP + YLR130C_misfolding_acc in the endoplasmic reticulum. YLR130C cycle accumulation sec acc kar2p complex, no gene assigned.
- YLR130C_misf_G6 -> YLR130C_misfolding in the cytoplasm. YLR130C ERAD sec Dsk2p Rad23p Uba1p complex, no gene assigned.
- YLR130C_misfolding -> YLR130C_subunit in the cytoplasm. YLR130C_degradation_misfolding_c, no gene assigned.
- 521 H2O + 521 ATP + YLR130C_subunit -> 521 H+ + 521 phosphate + 27 L-glutamate + 10 L-methionine + 33 L-alanine + 7 L-glutamine + 521 ADP + 15 L-aspartate + 34 L-glycine + 10 L-arginine + 15 L-asparagine + 32 L-serine + 5 L-cysteine + 15 L-histidine + 30 L-isoleucine + 17 L-proline + 22 L-threonine + 6 L-tryptophan + 13 L-tyrosine + 43 L-leucine + 14 L-lysine + 28 L-phenylalanine + 26 L-valine in the cytoplasm. r_YLR130C_subunit_degradation, no gene assigned.
- H2O + GTP + YLR130C -> H+ + phosphate + GDP + YLR130C_COP_coated in the endoplasmic reticulum. YLR130C_COPII_TransM_ERGL1B_sec_Sec12p_Sar1p_Sec23p_Sec24p_Bet1p_Bos1p_complex Pre budding complex forming for soluble proteins, no gene assigned.
- YLR130C -> YLR130C_mature in the Golgi. YLR130C Mature, no gene assigned.
- 25 H2O + 25 ATP + YLR138W -> 25 H+ + 25 phosphate + 25 ADP + YLR138W_misf in the endoplasmic reticulum. YLR138W ERAD misfold sec Kar2p complex, no gene assigned.
- YLR138W_misf -> YLR138W_misf_G1 in the endoplasmic reticulum. YLR138W_ERAD2B, no gene assigned.
- YLR138W_misf_G1 -> YLR138W_misf_G2 in the endoplasmic reticulum. YLR138W_ER no real function3, no gene assigned.
- YLR138W_misf_G2 -> YLR138W_misf_G3 in the endoplasmic reticulum. YLR138W_ER no real function4, no gene assigned.
- YLR138W_misf_G3 -> YLR138W_misf_G4 in the endoplasmic reticulum. YLR138W_GPImisfoldII, no gene assigned.
- YLR138W_misf_G4 -> YLR138W_misf_G5 in the endoplasmic reticulum. YLR138W_Survaliancecplx formation of misfoled protein_Yos9p_Hrd3p_Hrd1p_Usa1p_Der1p, no gene assigned.
- YLR138W_misf -> YLR138W_misf2 in the endoplasmic reticulum. YLR138W_cycle_accumulation, no gene assigned.
- 250 H2O + 250 ATP + YLR138W_misf2 -> 250 H+ + 250 phosphate + 250 ADP + YLR138W_misfolding_acc in the endoplasmic reticulum. YLR138W cycle accumulation sec acc kar2p complex, no gene assigned.
- YLR138W_misf_G6 -> YLR138W_misfolding in the cytoplasm. YLR138W ERAD sec Dsk2p Rad23p Uba1p complex, no gene assigned.
- YLR138W_misfolding -> YLR138W_subunit in the cytoplasm. YLR138W_degradation_misfolding_c, no gene assigned.
- 1280 H2O + 1280 ATP + YLR138W_subunit -> 1280 H+ + 1280 phosphate + 82 L-glutamate + 24 L-methionine + 63 L-alanine + 21 L-glutamine + 1280 ADP + 56 L-aspartate + 78 L-glycine + 58 L-arginine + 49 L-asparagine + 86 L-serine + 12 L-cysteine + 14 L-histidine + 69 L-isoleucine + 43 L-proline + 52 L-threonine + 15 L-tryptophan + 22 L-tyrosine + 92 L-leucine + 57 L-lysine + 38 L-phenylalanine + 55 L-valine in the cytoplasm. r_YLR138W_subunit_degradation, no gene assigned.
- H2O + GTP + YLR138W -> H+ + phosphate + GDP + YLR138W_COP_coated in the endoplasmic reticulum. YLR138W_COPII_TransM_ERGL1B_sec_Sec12p_Sar1p_Sec23p_Sec24p_Bet1p_Bos1p_complex Pre budding complex forming for soluble proteins, no gene assigned.
- YLR138W -> YLR138W_mature in the Golgi. YLR138W Mature, no gene assigned.
- YLR142W_peptide -> YLR142W_folding in the mitochondrion. YLR142W folding into m, no gene assigned.
- YLR142W_folding -> YLR142W_misfolding in the mitochondrion. YLR142W Misfolding, no gene assigned.
- YLR142W_misfolding -> YLR142W_subunit in the mitochondrion. YLR142W Misfolding, no gene assigned.
- YLR151C_peptide -> YLR151C_folding in the peroxisome. YLR151C folding into p, no gene assigned.
- YLR151C_folding -> YLR151C_misfolding in the peroxisome. YLR151C Misfolding, no gene assigned.
- YLR151C_misfolding -> YLR151C_subunit in the peroxisome. YLR151C Misfolding, no gene assigned.
- YLR155C_misfolding -> YLR155C_subunit in the cytoplasm. YLR155C_degradation_misfolding_c, no gene assigned.
- 438 H2O + 438 ATP + YLR155C_subunit -> 438 H+ + 438 phosphate + 18 L-glutamate + 7 L-methionine + 30 L-alanine + 9 L-glutamine + 438 ADP + 19 L-aspartate + 34 L-glycine + 8 L-arginine + 17 L-asparagine + 33 L-serine + 2 L-cysteine + 4 L-histidine + 23 L-isoleucine + 17 L-proline + 24 L-threonine + 3 L-tryptophan + 19 L-tyrosine + 29 L-leucine + 12 L-lysine + 10 L-phenylalanine + 20 L-valine in the cytoplasm. r_YLR155C_subunit_degradation, no gene assigned.
- 3 GDP-alpha-D-mannose + YLR155C_M8 -> 3 GDP + YLR155C_M8_GNG_G1 in the Golgi. YLR155C M8 GLNG Golgi N linked glycosylation I sec Och1p complex, no gene assigned.
- 27 GDP-alpha-D-mannose + YLR155C_M8_GNG_G1 -> 27 GDP + YLR155C_M8_GNG_G2 in the Golgi. YLR155C M8 GLNG Golgi N linked glycosylation II sec MPOLI complex, no gene assigned.
- 90 GDP-alpha-D-mannose + YLR155C_M8_GNG_G2 -> 90 GDP + YLR155C_M8_GNG_G3 in the Golgi. YLR155C M8 GLNG Golgi N linked glycosylation III sec MPoLII complex, no gene assigned.
- 3 GDP-alpha-D-mannose + YLR155C_M8_GNG_G3 -> 3 GDP + YLR155C_M8_GNG_G4 in the Golgi. YLR155C M8 GLNG Golgi N linked glycosylation II sec Mnn1p Mnn2p Mnn5p complex, no gene assigned.
- YLR155C_M8_GNG_G4 -> YLR155C_M8_GNG_G4_mature in the Golgi. YLR155C_M8_GNG_G4 Mature, no gene assigned.
- YLR157C_misfolding -> YLR157C_subunit in the cytoplasm. YLR157C_degradation_misfolding_c, no gene assigned.
- 438 H2O + 438 ATP + YLR157C_subunit -> 438 H+ + 438 phosphate + 18 L-glutamate + 7 L-methionine + 30 L-alanine + 9 L-glutamine + 438 ADP + 19 L-aspartate + 34 L-glycine + 8 L-arginine + 17 L-asparagine + 33 L-serine + 2 L-cysteine + 4 L-histidine + 23 L-isoleucine + 17 L-proline + 24 L-threonine + 3 L-tryptophan + 19 L-tyrosine + 29 L-leucine + 12 L-lysine + 10 L-phenylalanine + 20 L-valine in the cytoplasm. r_YLR157C_subunit_degradation, no gene assigned.
- 3 GDP-alpha-D-mannose + YLR157C_M8 -> 3 GDP + YLR157C_M8_GNG_G1 in the Golgi. YLR157C M8 GLNG Golgi N linked glycosylation I sec Och1p complex, no gene assigned.
- 27 GDP-alpha-D-mannose + YLR157C_M8_GNG_G1 -> 27 GDP + YLR157C_M8_GNG_G2 in the Golgi. YLR157C M8 GLNG Golgi N linked glycosylation II sec MPOLI complex, no gene assigned.
- 90 GDP-alpha-D-mannose + YLR157C_M8_GNG_G2 -> 90 GDP + YLR157C_M8_GNG_G3 in the Golgi. YLR157C M8 GLNG Golgi N linked glycosylation III sec MPoLII complex, no gene assigned.
- 3 GDP-alpha-D-mannose + YLR157C_M8_GNG_G3 -> 3 GDP + YLR157C_M8_GNG_G4 in the Golgi. YLR157C M8 GLNG Golgi N linked glycosylation II sec Mnn1p Mnn2p Mnn5p complex, no gene assigned.
- YLR157C_M8_GNG_G4 -> YLR157C_M8_GNG_G4_mature in the Golgi. YLR157C_M8_GNG_G4 Mature, no gene assigned.
- YLR158C_misfolding -> YLR158C_subunit in the cytoplasm. YLR158C_degradation_misfolding_c, no gene assigned.
- 438 H2O + 438 ATP + YLR158C_subunit -> 438 H+ + 438 phosphate + 18 L-glutamate + 7 L-methionine + 30 L-alanine + 9 L-glutamine + 438 ADP + 19 L-aspartate + 34 L-glycine + 8 L-arginine + 17 L-asparagine + 33 L-serine + 2 L-cysteine + 4 L-histidine + 23 L-isoleucine + 17 L-proline + 24 L-threonine + 3 L-tryptophan + 19 L-tyrosine + 29 L-leucine + 12 L-lysine + 10 L-phenylalanine + 20 L-valine in the cytoplasm. r_YLR158C_subunit_degradation, no gene assigned.
- 3 GDP-alpha-D-mannose + YLR158C_M8 -> 3 GDP + YLR158C_M8_GNG_G1 in the Golgi. YLR158C M8 GLNG Golgi N linked glycosylation I sec Och1p complex, no gene assigned.
- 27 GDP-alpha-D-mannose + YLR158C_M8_GNG_G1 -> 27 GDP + YLR158C_M8_GNG_G2 in the Golgi. YLR158C M8 GLNG Golgi N linked glycosylation II sec MPOLI complex, no gene assigned.
- 90 GDP-alpha-D-mannose + YLR158C_M8_GNG_G2 -> 90 GDP + YLR158C_M8_GNG_G3 in the Golgi. YLR158C M8 GLNG Golgi N linked glycosylation III sec MPoLII complex, no gene assigned.
- 3 GDP-alpha-D-mannose + YLR158C_M8_GNG_G3 -> 3 GDP + YLR158C_M8_GNG_G4 in the Golgi. YLR158C M8 GLNG Golgi N linked glycosylation II sec Mnn1p Mnn2p Mnn5p complex, no gene assigned.